UTP and CTP de novo biosynthesis in Serinicoccus marinus
Subsystem of Serinicoccus-marinus (paromita98/RECONSTRUCTION-OF-GENOME-SCALE-METABOLIC-MODEL), a genome-scale metabolic model of Serinicoccus marinus. It holds 17 reactions and 2 genes.

reaction | equation | compartment | EC | gene rule | PMID
ATP:2'-deoxy-5-hydroxymethylcytidine-5'-diphosphate phosphotransferase | ATP + 2'-Deoxy-5-hydroxymethylcytidine-5'-diphosphate <-> ADP + 2'-Deoxy-5-hydroxymethylcytidine-5'-triphosphate | cytosol | 2.7.4.6 | - | -
ATP:UDP phosphotransferase | ATP + UDP <-> ADP + UTP | cytosol | 2.7.4.6 | - | -
UTP:ammonia ligase(ADP-forming) | NH3 + ATP + UTP -> Phosphate + 2 H+ + ADP + CTP | cytosol | 6.3.4.2 | NZ_CP043808_1_1876128_1874482 | -
ATP:CDP phosphotransferase | ATP + CDP <-> ADP + CTP | cytosol | 2.7.4.6 | - | -
UTP:L-glutamine amido-ligase (ADP-forming) | H2O + ATP + L-Glutamine + UTP -> Phosphate + 2 H+ + ADP + L-Glutamate + CTP | cytosol | 6.3.4.2 | NZ_CP043808_1_1876128_1874482 | -
ATP:UMP phosphotransferase | H+ + ATP + UMP <-> ADP + UDP | cytosol | 2.7.4.22, 2.7.4.14, 2.7.4.5 | NZ_CP043808_1_2093286_2092588 | -
ATP:GDP phosphotransferase | ATP + GDP <-> ADP + GTP | cytosol | 2.7.4.6 | - | -
ATP:nucleoside-diphosphate phosphotransferase | ATP + NDP <-> ADP + NTP | cytosol | 2.7.4.6 | - | -
ATP:CMP phosphotransferase | H+ + ATP + CMP -> ADP + CDP | cytosol | 2.7.4.22, 2.7.4.14, 2.7.4.5 | NZ_CP043808_1_2093286_2092588 | -
ATP:IDP phosphotransferase | ATP + IDP <-> ADP + ITP | cytosol | 2.7.4.6 | - | -
ATP:dADP phosphotransferase | ATP + dADP <-> ADP + dATP | cytosol | 2.7.4.6 | - | -
ATP:dCMP phosphotransferase | H+ + ATP + dCMP <-> ADP + dCDP | cytosol | 2.7.4.22, 2.7.4.14, 2.7.4.5 | NZ_CP043808_1_2093286_2092588 | -
ATP:dCDP phosphotransferase | ATP + dCDP <-> ADP + dCTP | cytosol | 2.7.4.6 | - | -
ATP:dGDP phosphotransferase | ATP + dGDP <-> ADP + dGTP | cytosol | 2.7.4.6 | - | -
ATP:dTDP phosphotransferase | ATP + dTDP <-> ADP + TTP | cytosol | 2.7.4.6 | - | -
ATP:dUDP phosphotransferase | ATP + dUDP <-> ADP + dUTP | cytosol | 2.7.4.6 | - | -
ATP:dIDP phosphotransferase | ATP + dIDP <-> ADP + dITP | cytosol | 2.7.4.6 | - | -

Genes: NZ_CP043808_1_2093286_2092588, NZ_CP043808_1_1876128_1874482